Benzoate degradation in Streptococcus equi subsp. equi
Subsystem of 148942.549 (emmamglass/PATHGENN), a genome-scale metabolic model of Streptococcus equi subsp. equi. It holds 4 reactions and 3 genes.
The model file names no subsystems; reactions are grouped by the subsystem or pathway that their identifiers have in BiGG, VMH, KEGG or MetaCyc, so a group may be only a fragment of its pathway.
Identifiers like too:C7K38_03785 are KEGG genes, often of other species, which seem to stand in for this genome's matching genes.

- Catechol + O2 → 2-Hydroxymuconic semialdehyde + H+ in the cytosol. Catechol:oxygen 2,3-oxidoreductase(decyclizing) (EC 1.13.11.2), encoded by too:C7K38_03785.
- H2O + NAD + 2-Hydroxymuconic semialdehyde ⇌ 2-Hydroxymuconate + NADH + 2 H+ in the cytosol. 2-Hydroxymuconate semialdehyde:NAD+ 6-oxidoreductase (EC 1.2.1.32, 1.2.1.85), no gene assigned.
- 2-Hydroxymuconate ⇌ 4-Oxalocrotonate in the cytosol. 4-oxalocrotonate tautomerase (EC 5.3.2.-, 5.3.2.6), encoded by sez:Sez_1033 or sezo:SeseC_01359.
- 3-Sulfocatechol + H2O + O2 → 2 H+ + Sulfite + 2-Hydroxymuconate in the cytosol. 2,3-dihydroxybenzenesulfonate 2,3-dioxygenase (EC 1.13.11.2), encoded by too:C7K38_03785.